Thiamine metabolism in Staphylococcus saprophyticus subsp. saprophyticus ATCC 15305
Subsystem of AGORA 1.03 Staphylococcus saprophyticus subsp. saprophyticus ATCC 15305, a genome-scale metabolic model of Staphylococcus saprophyticus subsp. saprophyticus ATCC 15305. It holds 10 reactions and 10 genes.

1. Glycine oxidase
   Glycine + O2 -> Hydrogen peroxide + Iminoglycine  (cytosol)
   Genes: g.966.peg.1904

2. GLYO1
   Glycine + H2O + O2 -> glyoxylate + Hydrogen peroxide + Ammonium  (cytosol)
   Genes: g.966.peg.1904

3. thiazole phosphate synthesis
   ATP + L-cysteine + 1-deoxy-D-xylulose 5-phosphate + L-tyrosine -> 4-Hydroxy-benzyl alcohol + 4-Methyl-5-(2-phosphoethyl)-thiazole + L-alanine + AMP + CO2 + H2O + H+ + Diphosphate  (cytosol)
   Genes: 342451.4.peg.2478

4. thiamine-phosphate diphosphorylase, EC 2.5.1.3
   2-Methyl-4-amino-5-hydroxymethylpyrimidine diphosphate + 4-Methyl-5-(2-phosphoethyl)-thiazole + H+ -> Diphosphate + Thiamin monophosphate  (cytosol)
   Genes: 342451.4.peg.1444

5. thiamine-phosphate kinase, EC 2.7.4.16
   ATP + Thiamin monophosphate -> ADP + Thiamine diphosphate  (cytosol)
   Genes: g.966.peg.1645

6. Thiamin Pyrophosphokinase (Ec 2.7.6.2)
   ATP + Thiamin -> AMP + H+ + Thiamine diphosphate  (cytosol)
   Genes: g.966.peg.969

7. thiaminase, EC 3.5.99.2
   H2O + Thiamin -> 4-Amino-5-hydroxymethyl-2-methylpyrimidine + 4-Methyl-5-(2-hydroxyethyl)-thiazole + H+  (cytosol)
   Genes: g.966.peg.2003 or (g.966.peg.1457 or g.966.peg.1300)

8. hydroxymethylpyrimidine kinase (ATP), EC 2.7.1.49
   4-Amino-5-hydroxymethyl-2-methylpyrimidine + ATP -> 4-Amino-2-methyl-5-phosphomethylpyrimidine + ADP + H+  (cytosol)
   Genes: 342451.4.peg.628

9. phosphomethylpyrimidine kinase, EC 2.7.4.7
   4-Amino-2-methyl-5-phosphomethylpyrimidine + ATP -> 2-Methyl-4-amino-5-hydroxymethylpyrimidine diphosphate + ADP  (cytosol)
   Genes: 342451.4.peg.628

10. hydroxyethylthiazole kinase, EC 2.7.1.50
   4-Methyl-5-(2-hydroxyethyl)-thiazole + ATP -> 4-Methyl-5-(2-phosphoethyl)-thiazole + ADP + H+  (cytosol)
   Genes: g.966.peg.2386

Genes: g.966.peg.1904, g.966.peg.2386, 342451.4.peg.628, 342451.4.peg.2478, g.966.peg.969, g.966.peg.2003, g.966.peg.1457, g.966.peg.1300, g.966.peg.1645, 342451.4.peg.1444